One subsystem of 1282.4634 (emmamglass/Bacterial_Pathogens_GENRE_Database), a genome-scale metabolic model of Staphylococcus epidermidis: 19 reactions and 23 genes.
The model file names no subsystems; reactions are grouped by the subsystem or pathway that their identifiers have in BiGG, VMH, KEGG or MetaCyc, so a group may be only a fragment of its pathway.
Identifiers like sep:SE1224 are KEGG genes, often of other species, which seem to stand in for this genome's matching genes.

- Shikimate + ATP <=> 3-phosphoshikimate + ADP + H+ in the cytosol. ATP:shikimate 3-phosphotransferase (EC 2.7.1.71), encoded by sep:SE1224.
- Phosphoenolpyruvate + 3-phosphoshikimate => 5-O--1-Carboxyvinyl-3-phosphoshikimate + Phosphate in the cytosol. 3-Phosphoshikimate 1-Carboxyvinyltransferase (EC 2.5.1.19), encoded by ser:SERP1034 or emg:BBD33_02220.
- 5-O--1-Carboxyvinyl-3-phosphoshikimate => Phosphate + Chorismate in the cytosol. Chorismate Synthase (EC 4.2.3.5), encoded by ser:SERP1036.
- L-Glutamine + Chorismate => Anthranilate + Pyruvate + L-Glutamate + H+ in the cytosol. ANS (EC 4.1.3.27), encoded by ser:SERP0937 or ser:SERP0938.
- Anthranilate + PRPP => N-5-phosphoribosyl-anthranilate + PPi + H+ in the cytosol. ANPRT (EC 2.4.2.18), encoded by daa:AKL17_1428 or ser:SERP0939.
- N-5-phosphoribosyl-anthranilate <=> 1-(2-carboxyphenylamino)-1-deoxyribulose 5-phosphate in the cytosol. Pra Isomerase (EC 5.3.1.24), encoded by ser:SERP0941.
- 1-(2-carboxyphenylamino)-1-deoxyribulose 5-phosphate + H+ => H2O + CO2 + Indoleglycerol phosphate in the cytosol. 1-(2-Carboxyphenylamino)-1-deoxy-D-ribulose-5-phosphate (EC 4.1.1.48), encoded by ser:SERP0940.
- Indoleglycerol phosphate <=> indol + Glyceraldehyde3-phosphate in the cytosol. (1S,2R)-1-C-(Indol-3-Yl)Glycerol 3-Phosphate D-Glyceraldehyde-3-Phosphate-Lyase (EC 4.1.2.8, 4.2.1.20), encoded by ser:SERP0943 or ser:SERP0942.
- L-Serine + indol => L-Tryptophan + H2O in the cytosol. L-Serine hydro-lyase (adding indoleglycerol-phosphate) (EC 4.2.1.122, 4.2.1.20), encoded by ser:SERP0943 or ser:SERP0942.
- NH3 + Chorismate => H2O + Pyruvate + H+ + Anthranilate in the cytosol. Chorismate Pyruvate-Lyase (Amino-Accepting; Anthranilate-Forming) (EC 4.1.3.27), encoded by ser:SERP0937 or ser:SERP0938.
- Chorismate => Prephenate in the cytosol. Chorismate Mutase (EC 5.4.99.5), encoded by ser:SERP1207 or ser:SERP1297.
- Pretyrosine + Oxaloacetate <=> Prephenate + L-Aspartate in the cytosol. L-arogenate:2-oxoglutarate aminotransferase (EC 2.6.1.57, 2.6.1.78), encoded by mdv:C5Q96_00430.
- H+ + Prephenate => H2O + CO2 + Phenylpyruvate in the cytosol. Prephenate Dehydratase (EC 4.2.1.51, 4.2.1.91), encoded by ser:SERP1452 or anx:ACH33_05130 or ipo:Ilyop_1568.
- NAD + Prephenate => NADH + CO2 + p-hydroxyphenylpyruvate in the cytosol. Prephenate Dehydrogenase (EC 1.3.1.12), encoded by ser:SERP0936.
- H+ + Pretyrosine => H2O + CO2 + L-Phenylalanine in the cytosol. L-Arogenate hydro-lyase (decarboxylating) (EC 4.2.1.51, 4.2.1.91), encoded by ser:SERP1452 or anx:ACH33_05130 or ipo:Ilyop_1568.
- NADP + Shikimate <=> NADPH + H+ + 3-Dehydroshikimate in the cytosol. Shikimate 5-Dehydrogenase (EC 1.1.1.25, 1.1.1.282), encoded by puv:PUV_21100 or ser:SERP1163.
- 5-Dehydroquinate <=> 3-Dehydroshikimate + H2O in the cytosol. 3-DEHYDROQUINATE-DEHYDRATASE-RXN (EC 4.2.1.10), encoded by ser:SERP0481 or puv:PUV_21100.
- H2O + Phosphoenolpyruvate + D-Erythrose4-phosphate => Phosphate + DAHP in the cytosol. Dahpsyn-Rxn.N (EC 2.5.1.54, 4.1.2.15), encoded by ser:SERP1297.
- DAHP => Phosphate + 5-Dehydroquinate in the cytosol. 3-Dehydroquinate-Synthase-Rxn.D (EC 4.2.3.4), encoded by ser:SERP1035.

Genes: sep:SE1224, ser:SERP1034, emg:BBD33_02220, ser:SERP0943, ser:SERP0942, ser:SERP1036, ser:SERP0937, ser:SERP0938, ser:SERP0481, puv:PUV_21100, mdv:C5Q96_00430, ser:SERP1452, anx:ACH33_05130, ipo:Ilyop_1568, ser:SERP0940, ser:SERP0936, daa:AKL17_1428, ser:SERP0939, ser:SERP1163, ser:SERP1035, ser:SERP0941, ser:SERP1207, ser:SERP1297

Subsystem: Phenylalanine, tyrosine and tryptophan biosynthesis